213810.4 (emmamglass/ProbioticsAndWomensHealth): Phosphonate and phosphinate metabolism
Organism: Ruminococcus champanellensis 18P13 = JCM 17042
4 reactions and 4 genes.
The model file names no subsystems; reactions are grouped by the subsystem or pathway that their identifiers have in BiGG, VMH, KEGG or MetaCyc, so a group may be only a fragment of its pathway.
Identifiers like tab:CIG75_15890 are KEGG genes, often of other species, which seem to stand in for this genome's matching genes.

1. (2-Aminoethyl)phosphonate:pyruvate aminotransferase (rxn02900_c), EC 2.6.1.37
   Ciliatine + Pyruvate <-> Phosphonoacetaldehyde + L-Alanine  (cytosol)
   Genes: tab:CIG75_15890

2. N-acetyldemethylphosphinothricin:L-alanine:L-alanine ligase(AMP-forming) (rxn13979_c)
   N-Adpt + H2O + 3 ATP + 2 L-Alanine <-> N-Acetyldemethylphosphinothricin tripeptide + 3 PPi + 3 AMP + 6 H+  (cytosol)
   Genes: ag:CAA46313

3. 3-phosphonopyruvate carboxy-lyase (rxn02845_c), EC 4.1.1.82
   3-Phosphonopyruvate + H+ -> CO2 + Phosphonoacetaldehyde  (cytosol)
   Genes: rch:RUM_11410

4. Phosphoenolpyruvate 2,3-phosphonomutase (rxn00462_c), EC 5.4.2.9
   3-Phosphonopyruvate -> Phosphoenolpyruvate + H+  (cytosol)
   Genes: rch:RUM_11420

Genes: tab:CIG75_15890, rch:RUM_11410, rch:RUM_11420, ag:CAA46313